Carbon metabolism - Komagataeibacter saccharivorans
KEGG pathway ksc01200
Organism: Komagataeibacter saccharivorans (Prokaryotes > Bacteria > Alphaproteobacteria > Komagataeibacter)
Derived from the reference map by orthology, which does not show that the pathway is active here.
Class: Pathway map

[Pentose phosphate pathway (Pentose phosphate cycle) (module M00004, complete in this genome)]
1) beta-D-Glucose 6-phosphate => D-Glucono-1,5-lactone 6-phosphate. beta-D-Glucose 6-phosphate + NADP+ <=> D-Glucono-1,5-lactone 6-phosphate + NADPH + H+ (R02736, EC 1.1.1.363, 1.1.1.49). Catalysed by glucose-6-phosphate 1-dehydrogenase: zwf_1 (CD178_00832), zwf_2 (CD178_00969), zwf_3 (CD178_02145). Alternatively: beta-D-Glucose 6-phosphate + NAD+ <=> D-Glucono-1,5-lactone 6-phosphate + NADH + H+ (R10907, EC 1.1.1.363). Catalysed by glucose-6-phosphate 1-dehydrogenase: zwf_1, zwf_2, zwf_3.
2) D-Glucono-1,5-lactone 6-phosphate => 6-Phospho-D-gluconate. D-Glucono-1,5-lactone 6-phosphate + H2O <=> 6-Phospho-D-gluconate (R02035, EC 3.1.1.31). Catalysed by 6-phosphogluconolactonase: pgl_1 (CD178_00829); 6-phosphogluconolactonase: pgl_2 (CD178_02384).
3) 6-Phospho-D-gluconate => D-Ribulose 5-phosphate. 6-Phospho-D-gluconate + NADP+ <=> D-Ribulose 5-phosphate + CO2 + NADPH + H+ (R01528, EC 1.1.1.44). Catalysed by 6-phosphogluconate dehydrogenase: gntZ (CD178_00833). Alternatively: 6-Phospho-D-gluconate + NAD+ <=> D-Ribulose 5-phosphate + CO2 + NADH + H+ (R10221, EC 1.1.1.343). Catalysed by 6-phosphogluconate dehydrogenase: gntZ.
4) D-Ribulose 5-phosphate <=> D-Xylulose 5-phosphate (R01529, EC 5.1.3.1). Catalysed by ribulose-phosphate 3-epimerase: rpe (CD178_00688).
5) From the product of step 3: D-Ribulose 5-phosphate <=> D-Ribose 5-phosphate. D-Ribose 5-phosphate <=> D-Ribulose 5-phosphate (R01056, EC 5.3.1.6). Catalysed by ribose 5-phosphate isomerase A: rpiA (CD178_00828).
6) D-Ribose 5-phosphate + D-Xylulose 5-phosphate <=> Sedoheptulose 7-phosphate + D-Glyceraldehyde 3-phosphate. Sedoheptulose 7-phosphate + D-Glyceraldehyde 3-phosphate <=> D-Ribose 5-phosphate + D-Xylulose 5-phosphate (R01641, EC 2.2.1.1). Catalysed by transketolase: tkt_1 (CD178_00614), tkt_2 (CD178_00835).
7) Sedoheptulose 7-phosphate + D-Glyceraldehyde 3-phosphate <=> D-Erythrose 4-phosphate + D-Fructose 6-phosphate (R08575, EC 2.2.1.2). Catalysed by transaldolase / glucose-6-phosphate isomerase: tal (CD178_00834).
8) D-Erythrose 4-phosphate + D-Xylulose 5-phosphate <=> D-Fructose 6-phosphate + D-Glyceraldehyde 3-phosphate. D-Fructose 6-phosphate + D-Glyceraldehyde 3-phosphate <=> D-Erythrose 4-phosphate + D-Xylulose 5-phosphate (R01067, EC 2.2.1.1). Catalysed by transketolase: tkt_1, tkt_2.
9) D-Fructose 6-phosphate <=> alpha-D-Glucose 6-phosphate. alpha-D-Glucose 6-phosphate <=> D-Fructose 6-phosphate (R13199, EC 5.3.1.9). Catalysed by transaldolase / glucose-6-phosphate isomerase: tal.
10) alpha-D-Glucose 6-phosphate <=> beta-D-Glucose 6-phosphate (R02739, EC 5.3.1.9). Catalysed by transaldolase / glucose-6-phosphate isomerase: tal.

[Citrate cycle (TCA cycle, Krebs cycle) (module M00009, complete in this genome)]
1) Acetyl-CoA + Oxaloacetate <=> Citrate. Citrate + CoA <=> Acetyl-CoA + H2O + Oxaloacetate (R00351, EC 2.3.3.1). Catalysed by citrate synthase: aarA (CD178_02259).
2) Citrate => Isocitrate. Citrate <=> cis-Aconitate + H2O (R01325, EC 4.2.1.3). Catalysed by aconitate hydratase A / 2-methylisocitrate dehydratase: acnA (CD178_01011). Then: Isocitrate <=> cis-Aconitate + H2O (R01900, EC 4.2.1.3). Catalysed by aconitate hydratase A / 2-methylisocitrate dehydratase: acnA. Alternatively: Citrate <=> Isocitrate (R01324, EC 4.2.1.3). Catalysed by aconitate hydratase A / 2-methylisocitrate dehydratase: acnA.
3) Isocitrate => 2-Oxoglutarate. Isocitrate + NADP+ <=> Oxalosuccinate + NADPH + H+ (R01899, EC 1.1.1.42). Catalysed by isocitrate dehydrogenase: icd (CD178_01282). Then: Oxalosuccinate <=> 2-Oxoglutarate + CO2 (R00268, EC 1.1.1.42). Catalysed by isocitrate dehydrogenase: icd. Alternatively: Isocitrate + NADP+ <=> 2-Oxoglutarate + CO2 + NADPH + H+ (R00267, EC 1.1.1.42). Catalysed by isocitrate dehydrogenase: icd. Alternatively: Isocitrate + NAD+ <=> 2-Oxoglutarate + CO2 + NADH + H+ (R00709, EC 1.1.1.41). Catalysed by isocitrate dehydrogenase (NAD+): hicd (CD178_00370).
4) 2-Oxoglutarate + Enzyme N6-(lipoyl)lysine => [Dihydrolipoyllysine-residue succinyltransferase] S-succinyldihydrolipoyllysine. 2-Oxoglutarate + Thiamin diphosphate <=> 3-Carboxy-1-hydroxypropyl-ThPP + CO2 (R00621, EC 1.2.4.2). Catalysed by 2-oxoglutarate dehydrogenase E1 component: sucA (CD178_00963). Then: 3-Carboxy-1-hydroxypropyl-ThPP + Enzyme N6-(lipoyl)lysine <=> [Dihydrolipoyllysine-residue succinyltransferase] S-succinyldihydrolipoyllysine + Thiamin diphosphate (R03316, EC 1.2.4.2). Catalysed by 2-oxoglutarate dehydrogenase E1 component: sucA. Alternatively: 2-Oxoglutarate + Enzyme N6-(lipoyl)lysine <=> [Dihydrolipoyllysine-residue succinyltransferase] S-succinyldihydrolipoyllysine + CO2 (R01700, EC 1.2.4.2). Catalysed by 2-oxoglutarate dehydrogenase E1 component: sucA.
5) [Dihydrolipoyllysine-residue succinyltransferase] S-succinyldihydrolipoyllysine => Succinyl-CoA + Enzyme N6-(dihydrolipoyl)lysine. Succinyl-CoA + Enzyme N6-(dihydrolipoyl)lysine <=> CoA + [Dihydrolipoyllysine-residue succinyltransferase] S-succinyldihydrolipoyllysine (R02570, EC 2.3.1.61). Catalysed by 2-oxoglutarate dehydrogenase E2 component (dihydrolipoamide succinyltransferase): sucB (CD178_00962).
6) Enzyme N6-(dihydrolipoyl)lysine => Enzyme N6-(lipoyl)lysine. Enzyme N6-(dihydrolipoyl)lysine + NAD+ <=> Enzyme N6-(lipoyl)lysine + NADH + H+ (R07618, EC 1.8.1.4). Catalysed by dihydrolipoyl dehydrogenase: lpd3 (CD178_00961), lpdC (CD178_02188).
7) Succinyl-CoA <=> Succinate. ATP + Succinate + CoA <=> ADP + Orthophosphate + Succinyl-CoA (R00405, EC 6.2.1.5). Catalysed by succinyl-CoA synthetase alpha subunit: sucD (CD178_00163); succinyl-CoA synthetase beta subunit: sucC (CD178_00162). Alternatively: Succinyl-CoA + Acetate <=> Acetyl-CoA + Succinate (R10343, EC 2.8.3.18). Catalysed by succinyl-CoA:acetate CoA-transferase: cat1 (CD178_02263).
8) Succinate <=> Fumarate. Quinone + Succinate <=> Hydroquinone + Fumarate (R02164, EC 1.3.5.1). Catalysed by succinate dehydrogenase flavoprotein subunit: sdhA (CD178_00973); succinate dehydrogenase iron-sulfur subunit: sdhB (CD178_00974); succinate dehydrogenase cytochrome b subunit: sdhC (CD178_00971); succinate dehydrogenase membrane anchor subunit: CD178_00972.
9) Fumarate <=> (S)-Malate. (S)-Malate <=> Fumarate + H2O (R01082, EC 4.2.1.2). Catalysed by fumarate hydratase, class I: fumA (CD178_00860); fumarate hydratase, class II: fumC (CD178_01236).
10) (S)-Malate => Oxaloacetate. (S)-Malate + Quinone <=> Oxaloacetate + Hydroquinone (R00361, EC 1.1.5.4). Catalysed by malate dehydrogenase (quinone): mqo (CD178_00507).

[Glycolysis, core module involving three-carbon compounds (module M00002, complete in this genome)]
1) Glycerone phosphate <=> D-Glyceraldehyde 3-phosphate. D-Glyceraldehyde 3-phosphate <=> Glycerone phosphate (R01015, EC 5.3.1.1). Catalysed by triosephosphate isomerase (TIM): tpiA (CD178_02178).
2) D-Glyceraldehyde 3-phosphate <=> 3-Phospho-D-glyceroyl phosphate. D-Glyceraldehyde 3-phosphate + Orthophosphate + NAD+ <=> 3-Phospho-D-glyceroyl phosphate + NADH + H+ (R01061, EC 1.2.1.12). Catalysed by glyceraldehyde 3-phosphate dehydrogenase (phosphorylating): gap (CD178_00615).
3) 3-Phospho-D-glyceroyl phosphate <=> 3-Phospho-D-glycerate. ATP + 3-Phospho-D-glycerate <=> ADP + 3-Phospho-D-glyceroyl phosphate (R01512, EC 2.7.2.3). Catalysed by phosphoglycerate kinase: pgk (CD178_00616).
4) 3-Phospho-D-glycerate <=> 2-Phospho-D-glycerate. 2-Phospho-D-glycerate <=> 3-Phospho-D-glycerate (R01518, EC 5.4.2.12). Catalysed by 2,3-bisphosphoglycerate-independent phosphoglycerate mutase: gpmI (CD178_01884).
5) 2-Phospho-D-glycerate <=> Phosphoenolpyruvate. 2-Phospho-D-glycerate <=> Phosphoenolpyruvate + H2O (R00658, EC 4.2.1.11). Catalysed by enolase 1/2/3: eno (CD178_02364).
6) Phosphoenolpyruvate => Pyruvate. ATP + Pyruvate <=> ADP + Phosphoenolpyruvate (R00200, EC 2.7.1.40). Catalysed by pyruvate kinase: ttuE (CD178_01167), pyk (CD178_03552).

[Entner-Doudoroff pathway, glucose-6P => glyceraldehyde-3P + pyruvate (module M00008, complete in this genome)]
1) beta-D-Glucose 6-phosphate => D-Glucono-1,5-lactone 6-phosphate. Reaction R02736 (zwf_1, zwf_2, zwf_3), as in step 1 of module M00004.
2) D-Glucono-1,5-lactone 6-phosphate => 6-Phospho-D-gluconate. Reaction R02035 (pgl_1, pgl_2), as in step 2 of module M00004.
3) 6-Phospho-D-gluconate => 2-Dehydro-3-deoxy-6-phospho-D-gluconate. 6-Phospho-D-gluconate <=> 2-Dehydro-3-deoxy-6-phospho-D-gluconate + H2O (R02036, EC 4.2.1.12). Catalysed by phosphogluconate dehydratase: edd (CD178_00640).
4) 2-Dehydro-3-deoxy-6-phospho-D-gluconate <=> D-Glyceraldehyde 3-phosphate + Pyruvate (R05605, EC 4.1.2.14). Catalysed by 2-dehydro-3-deoxyphosphogluconate aldolase / (4S)-4-hydroxy-2-oxoglutarate aldolase: eda (CD178_00641).

[Glycine cleavage system (module M00621, complete in this genome)]
1) Glycine + Lipoylprotein <=> [Protein]-S8-aminomethyldihydrolipoyllysine + CO2 (R03425, EC 1.4.4.2). Catalysed by glycine cleavage system P protein (glycine dehydrogenase): gcvP (CD178_00628).
2) [Protein]-S8-aminomethyldihydrolipoyllysine + Tetrahydrofolate <=> Dihydrolipoylprotein + 5,10-Methylenetetrahydrofolate + Ammonia (R04125, EC 2.1.2.10). Catalysed by glycine cleavage system T protein (aminomethyltransferase): gcvT_1 (CD178_00630).
3) Dihydrolipoylprotein => Lipoylprotein. Dihydrolipoylprotein + NAD+ <=> Lipoylprotein + NADH + H+ (R03815, EC 1.8.1.4). Catalysed by dihydrolipoyl dehydrogenase: lpd3, lpdC.
4) From the substrate of step 2: Glycine + Tetrahydrofolate => Ammonia + 5,10-Methylenetetrahydrofolate. Glycine + Tetrahydrofolate + NAD+ <=> 5,10-Methylenetetrahydrofolate + Ammonia + CO2 + NADH + H+ (R01221, EC 1.4.1.27). Catalysed by glycine cleavage system P protein (glycine dehydrogenase): gcvP; dihydrolipoyl dehydrogenase: lpd3, lpdC; glycine cleavage system T protein (aminomethyltransferase): gcvT_1; glycine cleavage system H protein: gcvH (CD178_00629).

[Serine biosynthesis, glycerate-3P => serine (module M00020, complete in this genome)]
1) 3-Phospho-D-glycerate => 3-Phosphonooxypyruvate. 3-Phospho-D-glycerate + NAD+ <=> 3-Phosphonooxypyruvate + NADH + H+ (R01513, EC 1.1.1.95). Catalysed by D-3-phosphoglycerate dehydrogenase / 2-oxoglutarate reductase: hprA (CD178_01713), serA (CD178_02416).
2) 3-Phosphonooxypyruvate => O-Phospho-L-serine. O-Phospho-L-serine + 2-Oxoglutarate <=> 3-Phosphonooxypyruvate + L-Glutamate (R04173, EC 2.6.1.52). Catalysed by phosphoserine aminotransferase: serC (CD178_00579).
3) O-Phospho-L-serine => L-Serine. O-Phospho-L-serine + H2O <=> L-Serine + Orthophosphate (R00582, EC 3.1.3.3). Catalysed by phosphoserine phosphatase: serB (CD178_01206).

[Cysteine biosynthesis, serine => cysteine (module M00021, complete in this genome)]
1) L-Serine => O-Acetyl-L-serine. L-Serine + Acetyl-CoA <=> O-Acetyl-L-serine + CoA (R00586, EC 2.3.1.30). Catalysed by serine O-acetyltransferase: cysE (CD178_00658).
2) O-Acetyl-L-serine + Hydrogen sulfide => L-Cysteine. O-Acetyl-L-serine + Hydrogen sulfide <=> L-Cysteine + Acetate (R00897, EC 2.5.1.47). Catalysed by cysteine synthase: cysK_1 (CD178_01405), cysK_2 (CD178_01608).

[Reductive pentose phosphate cycle (Calvin cycle) (module M00165, partly present)]
1) CO2 + D-Ribulose 1,5-bisphosphate => 3-Phospho-D-glycerate. Reaction R00024. No gene is listed for this step.
2) 3-Phospho-D-glycerate <=> 3-Phospho-D-glyceroyl phosphate. Reaction R01512 (pgk), as in step 3 of module M00002.
3) 3-Phospho-D-glyceroyl phosphate <=> D-Glyceraldehyde 3-phosphate. Reaction R01061 (gap), as in step 2 of module M00002.
4) D-Glyceraldehyde 3-phosphate <=> Glycerone phosphate. Reaction R01015 (tpiA), as in step 1 of module M00002.
5) D-Glyceraldehyde 3-phosphate + Glycerone phosphate <=> D-Fructose 1,6-bisphosphate. D-Fructose 1,6-bisphosphate <=> Glycerone phosphate + D-Glyceraldehyde 3-phosphate (R01068, EC 4.1.2.13). Catalysed by fructose-bisphosphate aldolase, class I: fda (CD178_02976); fructose-bisphosphate aldolase, class II: fba (CD178_02815).
6) D-Fructose 1,6-bisphosphate => D-Fructose 6-phosphate. D-Fructose 1,6-bisphosphate + H2O <=> D-Fructose 6-phosphate + Orthophosphate (R00762, EC 3.1.3.11). Catalysed by fructose-1,6-bisphosphatase II / sedoheptulose-1,7-bisphosphatase: glpX (CD178_02816).
7) D-Fructose 6-phosphate + D-Glyceraldehyde 3-phosphate <=> D-Erythrose 4-phosphate + D-Xylulose 5-phosphate. Reaction R01067 (tkt_1, tkt_2), as in step 8 of module M00004.
8) D-Erythrose 4-phosphate + Glycerone phosphate => Sedoheptulose 1,7-bisphosphate. Sedoheptulose 1,7-bisphosphate <=> Glycerone phosphate + D-Erythrose 4-phosphate (R01829, EC 4.1.2.13). Catalysed by fructose-bisphosphate aldolase, class I: fda; fructose-bisphosphate aldolase, class II: fba.
9) From the product of step 7: D-Erythrose 4-phosphate + D-Fructose 6-phosphate <=> Sedoheptulose 7-phosphate + D-Glyceraldehyde 3-phosphate. Reaction R08575 (tal), as in step 7 of module M00004.
10) From the product of step 8: Sedoheptulose 1,7-bisphosphate => Sedoheptulose 7-phosphate. Sedoheptulose 1,7-bisphosphate + H2O <=> Sedoheptulose 7-phosphate + Orthophosphate (R01845, EC 3.1.3.11, 3.1.3.37). Catalysed by fructose-1,6-bisphosphatase II / sedoheptulose-1,7-bisphosphatase: glpX.
11) Sedoheptulose 7-phosphate + D-Glyceraldehyde 3-phosphate <=> D-Ribose 5-phosphate + D-Xylulose 5-phosphate. Reaction R01641 (tkt_1, tkt_2), as in step 6 of module M00004.
12) D-Ribose 5-phosphate <=> D-Ribulose 5-phosphate. Reaction R01056 (rpiA), as in step 5 of module M00004.
13) From the product of step 11: D-Xylulose 5-phosphate <=> D-Ribulose 5-phosphate. Reaction R01529 (rpe), as in step 4 of module M00004.
14) D-Ribulose 5-phosphate => D-Ribulose 1,5-bisphosphate. Reaction R01523. No gene is listed for this step.

[C4-dicarboxylic acid cycle, NADP - malic enzyme type (module M00172, partly present)]
1) Phosphoenolpyruvate => Oxaloacetate. Orthophosphate + Oxaloacetate <=> H2O + Phosphoenolpyruvate + CO2 (R00345, EC 4.1.1.31). Catalysed by phosphoenolpyruvate carboxylase: CD178_01996.
2) Oxaloacetate <=> (S)-Malate. Reaction R00343. No gene is listed for this step.
3) (S)-Malate <=> Pyruvate + CO2. Reaction R00216. No gene is listed for this step.
4) Pyruvate => Phosphoenolpyruvate. ATP + Pyruvate + Orthophosphate <=> AMP + Phosphoenolpyruvate + Diphosphate (R00206, EC 2.7.9.1). Catalysed by pyruvate, orthophosphate dikinase: ppdK (CD178_01743).

[Further reactions]
* Acetyl-CoA => Malonyl-CoA. ATP + Acetyl-CoA + HCO3- <=> ADP + Orthophosphate + Malonyl-CoA (R00742, EC 6.4.1.2). Catalysed by acetyl-CoA carboxylase, biotin carboxylase subunit: accC_1 (CD178_00273), accC_2 (CD178_01020), accC_3 (CD178_02896); acetyl-CoA carboxylase carboxyl transferase subunit alpha: accA (CD178_00520); acetyl-CoA carboxylase carboxyl transferase subunit beta: accD (CD178_01079); acetyl-CoA carboxylase biotin carboxyl carrier protein: accB_1 (CD178_00274).
* alpha-D-Glucose => alpha-D-Glucose 6-phosphate. ATP + alpha-D-Glucose <=> ADP + alpha-D-Glucose 6-phosphate (R01786, EC 2.7.1.2). Catalysed by glucokinase: glk (CD178_00334).
* Hydrogen peroxide => Oxygen. 2 Hydrogen peroxide <=> Oxygen + 2 H2O (R00009, EC 1.11.1.6). Catalysed by catalase: katE (CD178_02642).
* Glycine => L-Serine. 5,10-Methylenetetrahydrofolate + Glycine + H2O <=> Tetrahydrofolate + L-Serine (R00945, EC 2.1.2.1). Catalysed by glycine hydroxymethyltransferase: glyA2_1 (CD178_02347), glyA2_2 (CD178_02810).
* D-Glycerate => 2-Phospho-D-glycerate. D-Glycerate + ATP <=> 2-Phospho-D-glycerate + ADP (R08572, EC 2.7.1.165). Catalysed by glycerate 2-kinase: ttuD_1 (CD178_00250), ttuD_2 (CD178_00607).
* (S)-Malate <=> Pyruvate. (S)-Malate + NAD+ <=> Pyruvate + CO2 + NADH + H+ (R00214, EC 1.1.1.38). Catalysed by malate dehydrogenase (oxaloacetate-decarboxylating): maeA (CD178_02825), maeA (CD178_03406).
* Acetate <=> Acetyl phosphate. ATP + Acetate <=> ADP + Acetyl phosphate (R00315, EC 2.7.2.1). Catalysed by acetate kinase: ackA (CD178_01157).
* Acetate => Acetyl-CoA. ATP + Acetate + CoA <=> AMP + Diphosphate + Acetyl-CoA (R00235, EC 6.2.1.1). Catalysed by acetyl-CoA synthetase: acs (CD178_03132).
* 10-Formyltetrahydrofolate => 5,10-Methenyltetrahydrofolate. 5,10-Methenyltetrahydrofolate + H2O <=> 10-Formyltetrahydrofolate + H+ (R01655, EC 3.5.4.9). Catalysed by methylenetetrahydrofolate dehydrogenase (NADP+) / methenyltetrahydrofolate cyclohydrolase: folD_1 (CD178_01056), folD_2 (CD178_01518).
* 5,10-Methenyltetrahydrofolate => 5,10-Methylenetetrahydrofolate. 5,10-Methylenetetrahydrofolate + NADP+ <=> 5,10-Methenyltetrahydrofolate + NADPH (R01220, EC 1.5.1.5). Catalysed by methylenetetrahydrofolate dehydrogenase (NADP+) / methenyltetrahydrofolate cyclohydrolase: folD_1, folD_2.
* D-Ribose 5-phosphate <=> 5-Phospho-alpha-D-ribose 1-diphosphate. ATP + D-Ribose 5-phosphate <=> AMP + 5-Phospho-alpha-D-ribose 1-diphosphate (R01049, EC 2.7.6.1). Catalysed by ribose-phosphate pyrophosphokinase: prs (CD178_00740).
* (Z)-But-2-ene-1,2,3-tricarboxylate <=> (2S,3R)-3-Hydroxybutane-1,2,3-tricarboxylate. (2S,3R)-3-Hydroxybutane-1,2,3-tricarboxylate <=> (Z)-But-2-ene-1,2,3-tricarboxylate + H2O (R04425, EC 4.2.1.99). Catalysed by aconitate hydratase A / 2-methylisocitrate dehydratase: acnA.
* Pyruvate => Acetyl-CoA. Pyruvate + CoA + NAD+ <=> Acetyl-CoA + CO2 + NADH + H+ (R00209, EC 1.2.1.104). Catalysed by pyruvate dehydrogenase E1 component subunit alpha: acoA_2 (CD178_02185); pyruvate dehydrogenase E1 component subunit beta: bfmBAB (CD178_02186); dihydrolipoyl dehydrogenase: lpd3, lpdC; pyruvate dehydrogenase E2 component (dihydrolipoyllysine-residue acetyltransferase): acoC (CD178_00226), pdhC (CD178_02187).
* 2-Oxoglutarate => Succinyl-CoA. 2-Oxoglutarate + CoA + NAD+ <=> Succinyl-CoA + CO2 + NADH + H+ (R08549, EC 1.2.1.105). Catalysed by 2-oxoglutarate dehydrogenase E1 component: sucA; dihydrolipoyl dehydrogenase: lpd3, lpdC; 2-oxoglutarate dehydrogenase E2 component (dihydrolipoamide succinyltransferase): sucB.
* alpha-D-Glucose 6-phosphate <=> beta-D-Fructose 6-phosphate (R02740, EC 5.3.1.9). Catalysed by transaldolase / glucose-6-phosphate isomerase: tal.
* L-Serine => Ammonia + Pyruvate. L-Serine <=> Pyruvate + Ammonia (R00220, EC 4.3.1.17, 4.3.1.19). Catalysed by L-serine dehydratase: sdaA (CD178_02802); threonine dehydratase: tdcB (CD178_01887).
* D-Gluconic acid => 6-Phospho-D-gluconate. ATP + D-Gluconic acid <=> ADP + 6-Phospho-D-gluconate (R01737, EC 2.7.1.12). Catalysed by gluconokinase: gntK_1 (CD178_00827), gntK_2 (CD178_01947), gntK_3 (CD178_02561).
* Formaldehyde => Formate. S-Formylglutathione + H2O <=> Formate + Glutathione (R00527, EC 3.1.2.12). Catalysed by S-formylglutathione hydrolase: fghA (CD178_02278), frmB (CD178_03433).
* Formaldehyde => Formate. S-(Hydroxymethyl)glutathione + NAD+ <=> S-Formylglutathione + NADH + H+ (R06983, EC 1.1.1.284). Catalysed by S-(hydroxymethyl)glutathione dehydrogenase / alcohol dehydrogenase: flhA_1 (CD178_02277), flhA_2 (CD178_02794), frmA (CD178_03435).
* Links beta-D-Glucose and D-Glucono-1,5-lactone. beta-D-Glucose + NAD+ <=> D-Glucono-1,5-lactone + NADH + H+ (R01520, EC 1.1.1.47). Catalysed by glucose 1-dehydrogenase: gdhIV_1 (CD178_01719).
* D-Glucono-1,5-lactone => D-Gluconic acid. D-Glucono-1,5-lactone + H2O <=> D-Gluconic acid (R01519, EC 3.1.1.17). Catalysed by gluconolactonase: gnl (CD178_01237).
* Links beta-D-Glucose and D-Glucono-1,5-lactone. beta-D-Glucose + NADP+ <=> D-Glucono-1,5-lactone + NADPH + H+ (R01521, EC 1.1.1.47). Catalysed by glucose 1-dehydrogenase: gdhIV_1.

[Modules complete in this genome]
* Serine biosynthesis, glycerate-3P => serine (M00020)
* Cysteine biosynthesis, serine => cysteine (M00021)
* Citrate cycle, first carbon oxidation, oxaloacetate => 2-oxoglutarate (M00010)
* Citrate cycle, second carbon oxidation, 2-oxoglutarate => oxaloacetate (M00011)
* Glycolysis, core module involving three-carbon compounds (M00002)
* Pentose phosphate pathway (Pentose phosphate cycle) (M00004)
* PRPP biosynthesis, ribose-5P => PRPP (M00005)
* Pentose phosphate pathway, oxidative phase, glucose-6P => ribulose-5P (M00006)
* Pentose phosphate pathway, non-oxidative phase, fructose-6P => ribose-5P (M00007)
* Entner-Doudoroff pathway, glucose-6P => glyceraldehyde-3P + pyruvate (M00008)
* Citrate cycle (TCA cycle, Krebs cycle) (M00009)
* Glycine cleavage system (M00621)
* Pyruvate oxidation, pyruvate => acetyl-CoA (M00307)
